B22L (wtscott31/megasphaera-mjr8396c-gem): (5Z)-dodecenoate biosynthesis I
Organism: an organism or community that the file does not name
26 reactions and 5 genes.

reaction | equation | compartment | EC | gene rule | PMID
rxn05322_c0: Butyryl-[acyl-carrier protein]:malonyl-CoA C-acyltransferase(decarboxylating, oxoacyl- and enoyl-reducing) | H+ + NADH + But-2-enoyl-[acyl-carrier protein] → NAD + Butyryl-ACP | cytosol | 2.3.1.85, 2.3.1.86 | NZ_CP007443_1_1635 or NZ_CP007443_1_266 or NZ_CP007443_1_775 or NZ_CP007443_1_830 or NZ_CP007443_1_835 | -
rxn05346_c0: butyryl-[acyl-carrier protein]:malonyl-[acyl-carrier-protein] C-acyltransferase (decarboxylating) | H+ + Butyryl-ACP + Malonyl-acyl-carrierprotein- → CO2 + 3-Oxohexanoyl-[acp] + ACP | cytosol | 2.3.1.85, 2.3.1.86 | NZ_CP007443_1_1635 or NZ_CP007443_1_775 or NZ_CP007443_1_830 or NZ_CP007443_1_835 | -
rxn05337_c0: (3R)-3-Hydroxyhexanoyl-[acyl-carrier-protein]:NADP+ oxidoreductase | NADP + D-3-Hydroxyhexanoyl-[acp] ⇌ H+ + NADPH + 3-Oxohexanoyl-[acp] | cytosol | 2.3.1.85, 2.3.1.86 | NZ_CP007443_1_1635 or NZ_CP007443_1_266 or NZ_CP007443_1_775 or NZ_CP007443_1_830 or NZ_CP007443_1_835 | -
rxn05324_c0: Dodecanoyl-[acyl-carrier protein]:malonyl-CoA C-acyltransferase(decarboxylating, oxoacyl- and enoyl-reducing) | H+ + NADH + (2E)-Dodecenoyl-[acp] → NAD + Dodecanoyl-ACP | cytosol | 2.3.1.85, 2.3.1.86 | NZ_CP007443_1_1635 or NZ_CP007443_1_266 or NZ_CP007443_1_775 or NZ_CP007443_1_830 or NZ_CP007443_1_835 | -
rxn05345_c0: dodecanoyl-[acyl-carrier-protein]:malonyl-[acyl-carrier-protein] C-acyltransferase (decarboxylating) | H+ + Dodecanoyl-ACP + Malonyl-acyl-carrierprotein- → CO2 + 3-oxotetradecanoyl-acp + ACP | cytosol | 2.3.1.85, 2.3.1.86 | NZ_CP007443_1_1635 or NZ_CP007443_1_775 or NZ_CP007443_1_830 or NZ_CP007443_1_835 | -
rxn05342_c0: (3R)-3-Hydroxytetradecanoyl-[acyl-carrier-protein]:NADP+ oxidoreductase | NADP + HMA ⇌ H+ + NADPH + 3-oxotetradecanoyl-acp | cytosol | 2.3.1.85, 2.3.1.86 | NZ_CP007443_1_1635 or NZ_CP007443_1_266 or NZ_CP007443_1_775 or NZ_CP007443_1_830 or NZ_CP007443_1_835 | -
rxn05330_c0: (3R)-3-Hydroxybutanoyl-[acyl-carrier-protein] hydro-lyase | D-3-Hydroxyhexanoyl-[acp] ⇌ H2O + (2E)-Hexenoyl-[acp] | cytosol | 2.3.1.85, 2.3.1.86 | NZ_CP007443_1_1635 or NZ_CP007443_1_266 or NZ_CP007443_1_775 or NZ_CP007443_1_830 or NZ_CP007443_1_835 | -
rxn05326_c0: Hexanoyl-[acyl-carrier protein]:malonyl-CoA C-acyltransferase(decarboxylating, oxoacyl- and enoyl-reducing) | H+ + NADH + (2E)-Hexenoyl-[acp] → NAD + Hexanoyl-ACP | cytosol | 2.3.1.85, 2.3.1.86 | NZ_CP007443_1_1635 or NZ_CP007443_1_266 or NZ_CP007443_1_775 or NZ_CP007443_1_830 or NZ_CP007443_1_835 | -
rxn05350_c0: hexanoyl-[acyl-carrier protein]:malonyl-[acyl-carrier-protein] C-acyltransferase (decarboxylating) | H+ + Hexanoyl-ACP + Malonyl-acyl-carrierprotein- → CO2 + 3-oxooctanoyl-acp + ACP | cytosol | 2.3.1.85, 2.3.1.86 | NZ_CP007443_1_1635 or NZ_CP007443_1_775 or NZ_CP007443_1_830 or NZ_CP007443_1_835 | -
rxn05341_c0: (3R)-3-Hydroxyoctanoyl-[acyl-carrier-protein]:NADP+ oxidoreductase | NADP + (R)-3-Hydroxyoctanoyl-[acyl-carrier protein] ⇌ H+ + NADPH + 3-oxooctanoyl-acp | cytosol | 2.3.1.85, 2.3.1.86 | NZ_CP007443_1_1635 or NZ_CP007443_1_266 or NZ_CP007443_1_775 or NZ_CP007443_1_830 or NZ_CP007443_1_835 | -
rxn05332_c0: (3R)-3-Hydroxypalmitoyl-[acyl-carrier-protein] hydro-lyase | R-3-hydroxypalmitoyl-acyl-carrierprotein- ⇌ H2O + (2E)-Hexadecenoyl-[acp] | cytosol | 2.3.1.85, 2.3.1.86 | NZ_CP007443_1_1635 or NZ_CP007443_1_266 or NZ_CP007443_1_775 or NZ_CP007443_1_830 or NZ_CP007443_1_835 | -
rxn05328_c0: Hexadecanoyl-[acyl-carrier protein]:malonyl-CoA C-acyltransferase(decarboxylating, oxoacyl- and enoyl-reducing) | H+ + NADH + (2E)-Hexadecenoyl-[acp] → NAD + hexadecanoyl-acp | cytosol | 2.3.1.85, 2.3.1.86 | NZ_CP007443_1_1635 or NZ_CP007443_1_266 or NZ_CP007443_1_775 or NZ_CP007443_1_830 or NZ_CP007443_1_835 | -
rxn05334_c0: (3R)-3-Hydroxybutanoyl-[acyl-carrier-protein] hydro-lyase | (R)-3-Hydroxyoctanoyl-[acyl-carrier protein] → H2O + (2E)-Octenoyl-[acp] | cytosol | 2.3.1.85, 2.3.1.86 | NZ_CP007443_1_1635 or NZ_CP007443_1_266 or NZ_CP007443_1_775 or NZ_CP007443_1_830 or NZ_CP007443_1_835 | -
rxn05325_c0: Octanoyl-[acyl-carrier protein]:malonyl-CoA C-acyltransferase(decarboxylating, oxoacyl- and enoyl-reducing) | H+ + NADH + (2E)-Octenoyl-[acp] → NAD + Octanoyl-ACP | cytosol | 2.3.1.85, 2.3.1.86 | NZ_CP007443_1_1635 or NZ_CP007443_1_266 or NZ_CP007443_1_775 or NZ_CP007443_1_830 or NZ_CP007443_1_835 | -
rxn05343_c0: Octanoyl-[acyl-carrier protein]:malonyl-[acyl-carrier-protein] C-acyltransferase (decarboxylating) | H+ + Octanoyl-ACP + Malonyl-acyl-carrierprotein- → CO2 + 3-oxodecanoyl-acp + ACP | cytosol | 2.3.1.85, 2.3.1.86 | NZ_CP007443_1_1635 or NZ_CP007443_1_775 or NZ_CP007443_1_830 or NZ_CP007443_1_835 | -
rxn05338_c0: (3R)-3-Hydroxydecanoyl-[acyl-carrier-protein]:NADP+ oxidoreductase | H+ + NADPH + 3-oxodecanoyl-acp → NADP + (R)-3-Hydroxydecanoyl-[acyl-carrier protein] | cytosol | 2.3.1.85, 2.3.1.86 | NZ_CP007443_1_1635 or NZ_CP007443_1_266 or NZ_CP007443_1_775 or NZ_CP007443_1_830 or NZ_CP007443_1_835 | -
rxn05333_c0: (3R)-3-Hydroxybutanoyl-[acyl-carrier-protein] hydro-lyase | (R)-3-Hydroxydecanoyl-[acyl-carrier protein] ⇌ H2O + (2E)-Decenoyl-[acp] | cytosol | 2.3.1.85, 2.3.1.86 | NZ_CP007443_1_1635 or NZ_CP007443_1_266 or NZ_CP007443_1_775 or NZ_CP007443_1_830 or NZ_CP007443_1_835 | -
rxn05327_c0: Decanoyl-[acyl-carrier protein]:malonyl-CoA C-acyltransferase(decarboxylating, oxoacyl- and enoyl-reducing) | H+ + NADH + (2E)-Decenoyl-[acp] → NAD + Decanoyl-ACP | cytosol | 2.3.1.85, 2.3.1.86 | NZ_CP007443_1_1635 or NZ_CP007443_1_266 or NZ_CP007443_1_775 or NZ_CP007443_1_830 or NZ_CP007443_1_835 | -
rxn05348_c0: Decanoyl-[acyl-carrier protein]:malonyl-[acyl-carrier-protein] C-acyltransferase (decarboxylating) | H+ + Decanoyl-ACP + Malonyl-acyl-carrierprotein- → CO2 + 3-oxododecanoyl-acp + ACP | cytosol | 2.3.1.85, 2.3.1.86 | NZ_CP007443_1_1635 or NZ_CP007443_1_775 or NZ_CP007443_1_830 or NZ_CP007443_1_835 | -
rxn05340_c0: (3R)-3-Hydroxydodecanoyl-[acyl-carrier-protein]:NADP+ oxidoreductase | NADP + D-3-Hydroxydodecanoyl-[acp] ⇌ H+ + NADPH + 3-oxododecanoyl-acp | cytosol | 2.3.1.85, 2.3.1.86 | NZ_CP007443_1_1635 or NZ_CP007443_1_266 or NZ_CP007443_1_775 or NZ_CP007443_1_830 or NZ_CP007443_1_835 | -
rxn05335_c0: (3R)-3-Hydroxypalmitoyl-[acyl-carrier-protein] hydro-lyase | HMA ⇌ H2O + (2E)-Tetradecenoyl-[acp] | cytosol | 2.3.1.85, 2.3.1.86 | NZ_CP007443_1_1635 or NZ_CP007443_1_266 or NZ_CP007443_1_775 or NZ_CP007443_1_830 or NZ_CP007443_1_835 | -
rxn05323_c0: Tetradecanoyl-[acyl-carrier protein]:malonyl-CoA C-acyltransferase(decarboxylating, oxoacyl- and enoyl-reducing) | H+ + NADH + (2E)-Tetradecenoyl-[acp] → NAD + Myristoyl-ACP | cytosol | 2.3.1.85, 2.3.1.86 | NZ_CP007443_1_1635 or NZ_CP007443_1_266 or NZ_CP007443_1_775 or NZ_CP007443_1_830 or NZ_CP007443_1_835 | -
rxn05344_c0: Tetradecanoyl-[acyl-carrier protein]:malonyl-[acyl-carrier-protein] C-acyltransferase (decarboxylating) | H+ + Myristoyl-ACP + Malonyl-acyl-carrierprotein- → CO2 + 3-oxohexadecanoyl-acp + ACP | cytosol | 2.3.1.85, 2.3.1.86 | NZ_CP007443_1_1635 or NZ_CP007443_1_775 or NZ_CP007443_1_830 or NZ_CP007443_1_835 | -
rxn05336_c0: (3R)-3-Hydroxypalmitoyl-[acyl-carrier-protein]:NADP+ oxidoreductase | NADP + R-3-hydroxypalmitoyl-acyl-carrierprotein- ⇌ H+ + NADPH + 3-oxohexadecanoyl-acp | cytosol | 2.3.1.85, 2.3.1.86 | NZ_CP007443_1_1635 or NZ_CP007443_1_266 or NZ_CP007443_1_775 or NZ_CP007443_1_830 or NZ_CP007443_1_835 | -
rxn05339_c0: (3R)-3-Hydroxybutanoyl-[acyl-carrier protein]:NADP+ oxidoreductase | NADP + (R)-3-Hydroxybutanoyl-[acyl-carrier protein] ⇌ H+ + NADPH + Acetoacetyl-ACP | cytosol | 2.3.1.85, 2.3.1.86 | NZ_CP007443_1_1635 or NZ_CP007443_1_266 or NZ_CP007443_1_775 or NZ_CP007443_1_830 or NZ_CP007443_1_835 | -
rxn05347_c0: Acyl-[acyl-carrier-protein]:malonyl-[acyl-carrier-protein] C-acyltransferase (decarboxylating) | H+ + Malonyl-acyl-carrierprotein- + Acetyl-ACP → CO2 + Acetoacetyl-ACP + ACP | cytosol | 2.3.1.85, 2.3.1.86 | NZ_CP007443_1_1635 or NZ_CP007443_1_775 or NZ_CP007443_1_830 or NZ_CP007443_1_835 | -

Genes: NZ_CP007443_1_1635, NZ_CP007443_1_266, NZ_CP007443_1_775, NZ_CP007443_1_830, NZ_CP007443_1_835